Pathway: Carbon metabolism - Brevundimonas sp. SGAir0440
KEGG pathway brev01200
Organism: Brevundimonas sp. SGAir0440 (Prokaryotes > Bacteria > Alphaproteobacteria > Brevundimonas)
Projected from a reference pathway through KEGG orthologs, so not all of it need apply to this organism.
Class: Pathway map

[Citrate cycle (TCA cycle, Krebs cycle) (module M00009, complete in this genome)]
1. Acetyl-CoA + Oxaloacetate <=> Citrate. Citrate + CoA <=> Acetyl-CoA + H2O + Oxaloacetate (R00351, EC 2.3.3.1). Catalysed by citrate synthase: gltA (E7T10_09325).
2. Citrate => Isocitrate. Citrate <=> cis-Aconitate + H2O (R01325, EC 4.2.1.3). Catalysed by aconitate hydratase: acnA (E7T10_02565). Then: Isocitrate <=> cis-Aconitate + H2O (R01900, EC 4.2.1.3). Catalysed by aconitate hydratase: acnA. Alternatively: Citrate <=> Isocitrate (R01324, EC 4.2.1.3). Catalysed by aconitate hydratase: acnA.
3. Isocitrate => 2-Oxoglutarate. Isocitrate + NADP+ <=> Oxalosuccinate + NADPH + H+ (R01899, EC 1.1.1.42). Catalysed by isocitrate dehydrogenase: E7T10_01930. Then: Oxalosuccinate <=> 2-Oxoglutarate + CO2 (R00268, EC 1.1.1.42). Catalysed by isocitrate dehydrogenase: E7T10_01930. Alternatively: Isocitrate + NADP+ <=> 2-Oxoglutarate + CO2 + NADPH + H+ (R00267, EC 1.1.1.42). Catalysed by isocitrate dehydrogenase: E7T10_01930.
4. 2-Oxoglutarate + Enzyme N6-(lipoyl)lysine => [Dihydrolipoyllysine-residue succinyltransferase] S-succinyldihydrolipoyllysine. 2-Oxoglutarate + Thiamin diphosphate <=> 3-Carboxy-1-hydroxypropyl-ThPP + CO2 (R00621, EC 1.2.4.2). Catalysed by 2-oxoglutarate dehydrogenase E1 component: E7T10_00900. Then: 3-Carboxy-1-hydroxypropyl-ThPP + Enzyme N6-(lipoyl)lysine <=> [Dihydrolipoyllysine-residue succinyltransferase] S-succinyldihydrolipoyllysine + Thiamin diphosphate (R03316, EC 1.2.4.2). Catalysed by 2-oxoglutarate dehydrogenase E1 component: E7T10_00900. Alternatively: 2-Oxoglutarate + Enzyme N6-(lipoyl)lysine <=> [Dihydrolipoyllysine-residue succinyltransferase] S-succinyldihydrolipoyllysine + CO2 (R01700, EC 1.2.4.2). Catalysed by 2-oxoglutarate dehydrogenase E1 component: E7T10_00900.
5. [Dihydrolipoyllysine-residue succinyltransferase] S-succinyldihydrolipoyllysine => Succinyl-CoA + Enzyme N6-(dihydrolipoyl)lysine. Succinyl-CoA + Enzyme N6-(dihydrolipoyl)lysine <=> CoA + [Dihydrolipoyllysine-residue succinyltransferase] S-succinyldihydrolipoyllysine (R02570, EC 2.3.1.61). Catalysed by 2-oxoglutarate dehydrogenase E2 component (dihydrolipoamide succinyltransferase): odhB (E7T10_00895).
6. Enzyme N6-(dihydrolipoyl)lysine => Enzyme N6-(lipoyl)lysine. Enzyme N6-(dihydrolipoyl)lysine + NAD+ <=> Enzyme N6-(lipoyl)lysine + NADH + H+ (R07618, EC 1.8.1.4). Catalysed by dihydrolipoyl dehydrogenase: lpdA (E7T10_02135), lpdA (E7T10_03560), lpdA (E7T10_10115).
7. Succinyl-CoA <=> Succinate. ATP + Succinate + CoA <=> ADP + Orthophosphate + Succinyl-CoA (R00405, EC 6.2.1.5). Catalysed by succinyl-CoA synthetase alpha subunit: sucD (E7T10_00905); succinyl-CoA synthetase beta subunit: sucC (E7T10_00910).
8. Succinate <=> Fumarate. Quinone + Succinate <=> Hydroquinone + Fumarate (R02164, EC 1.3.5.1). Catalysed by succinate dehydrogenase flavoprotein subunit: E7T10_01890; succinate dehydrogenase iron-sulfur subunit: E7T10_01885; succinate dehydrogenase cytochrome b subunit: sdhC (E7T10_01900); succinate dehydrogenase membrane anchor subunit: sdhD (E7T10_01895).
9. Fumarate <=> (S)-Malate. (S)-Malate <=> Fumarate + H2O (R01082, EC 4.2.1.2). Catalysed by fumarate hydratase, class II: fumC (E7T10_10060).
10. (S)-Malate <=> Oxaloacetate. (S)-Malate + NAD+ <=> Oxaloacetate + NADH + H+ (R00342, EC 1.1.1.37). Catalysed by malate dehydrogenase: mdh (E7T10_02645).

[Glycolysis, core module involving three-carbon compounds (module M00002, complete in this genome)]
1. Glycerone phosphate <=> D-Glyceraldehyde 3-phosphate. D-Glyceraldehyde 3-phosphate <=> Glycerone phosphate (R01015, EC 5.3.1.1). Catalysed by triosephosphate isomerase (TIM): E7T10_09375.
2. D-Glyceraldehyde 3-phosphate <=> 3-Phospho-D-glyceroyl phosphate. D-Glyceraldehyde 3-phosphate + Orthophosphate + NAD+ <=> 3-Phospho-D-glyceroyl phosphate + NADH + H+ (R01061, EC 1.2.1.12). Catalysed by glyceraldehyde 3-phosphate dehydrogenase (phosphorylating): gap (E7T10_05770).
3. 3-Phospho-D-glyceroyl phosphate <=> 3-Phospho-D-glycerate. ATP + 3-Phospho-D-glycerate <=> ADP + 3-Phospho-D-glyceroyl phosphate (R01512, EC 2.7.2.3). Catalysed by phosphoglycerate kinase: E7T10_05760.
4. 3-Phospho-D-glycerate <=> 2-Phospho-D-glycerate. 2-Phospho-D-glycerate <=> 3-Phospho-D-glycerate (R01518, EC 5.4.2.11). Catalysed by 2,3-bisphosphoglycerate-dependent phosphoglycerate mutase: gpmA (E7T10_15620).
5. 2-Phospho-D-glycerate <=> Phosphoenolpyruvate. 2-Phospho-D-glycerate <=> Phosphoenolpyruvate + H2O (R00658, EC 4.2.1.11). Catalysed by enolase 1/2/3: E7T10_10150.
6. Phosphoenolpyruvate => Pyruvate. ATP + Pyruvate <=> ADP + Phosphoenolpyruvate (R00200, EC 2.7.1.40). Catalysed by pyruvate kinase: pyk (E7T10_12810).

[Glyoxylate cycle (module M00012, complete in this genome)]
1. Acetyl-CoA + Oxaloacetate <=> Citrate. Reaction R00351 (gltA), as in step 1 of module M00009.
2. Citrate => cis-Aconitate. Reaction R01325 (acnA), as in step 2 of module M00009.
3. cis-Aconitate => Isocitrate. Reaction R01900 (acnA), as in step 2 of module M00009.
4. Isocitrate => Glyoxylate. Isocitrate <=> Succinate + Glyoxylate (R00479, EC 4.1.3.1). Catalysed by isocitrate/methylisocitrate lyase: aceA (E7T10_12680).
5. Acetyl-CoA + Glyoxylate => (S)-Malate. (S)-Malate + CoA <=> Acetyl-CoA + H2O + Glyoxylate (R00472, EC 2.3.3.9). Catalysed by malate synthase: E7T10_00085. Alternatively: L-Malyl-CoA <=> Acetyl-CoA + Glyoxylate (R00473). No gene is listed for this reaction. Then: L-Malyl-CoA + H2O <=> (S)-Malate + CoA (R10612, EC 3.1.2.30). Catalysed by (3S)-malyl-CoA thioesterase: E7T10_13660.
6. (S)-Malate <=> Oxaloacetate. Reaction R00342 (mdh), as in step 10 of module M00009.

[Pentose phosphate pathway, non-oxidative phase, fructose-6P => ribose-5P (module M00007, complete in this genome)]
1. D-Fructose 6-phosphate + D-Glyceraldehyde 3-phosphate <=> D-Erythrose 4-phosphate + D-Xylulose 5-phosphate (R01067, EC 2.2.1.1). Catalysed by transketolase: tkt (E7T10_13885).
2. D-Erythrose 4-phosphate + D-Fructose 6-phosphate <=> Sedoheptulose 7-phosphate + D-Glyceraldehyde 3-phosphate. Sedoheptulose 7-phosphate + D-Glyceraldehyde 3-phosphate <=> D-Erythrose 4-phosphate + D-Fructose 6-phosphate (R08575, EC 2.2.1.2). Catalysed by transaldolase: fsa (E7T10_03470).
3. Sedoheptulose 7-phosphate + D-Glyceraldehyde 3-phosphate <=> D-Ribose 5-phosphate + D-Xylulose 5-phosphate (R01641, EC 2.2.1.1). Catalysed by transketolase: tkt.
4. D-Xylulose 5-phosphate <=> D-Ribulose 5-phosphate. D-Ribulose 5-phosphate <=> D-Xylulose 5-phosphate (R01529, EC 5.1.3.1). Catalysed by ribulose-phosphate 3-epimerase: E7T10_02160.
5. D-Ribulose 5-phosphate <=> D-Ribose 5-phosphate. D-Ribose 5-phosphate <=> D-Ribulose 5-phosphate (R01056, EC 5.3.1.6). Catalysed by ribose 5-phosphate isomerase A: rpiA (E7T10_08650).

[Entner-Doudoroff pathway, glucose-6P => glyceraldehyde-3P + pyruvate (module M00008, complete in this genome)]
1. beta-D-Glucose 6-phosphate => D-Glucono-1,5-lactone 6-phosphate. beta-D-Glucose 6-phosphate + NADP+ <=> D-Glucono-1,5-lactone 6-phosphate + NADPH + H+ (R02736, EC 1.1.1.363, 1.1.1.49). Catalysed by glucose-6-phosphate 1-dehydrogenase: zwf (E7T10_05035).
2. D-Glucono-1,5-lactone 6-phosphate => 6-Phospho-D-gluconate. D-Glucono-1,5-lactone 6-phosphate + H2O <=> 6-Phospho-D-gluconate (R02035, EC 3.1.1.31). Catalysed by 6-phosphogluconolactonase: pgl (E7T10_05030).
3. 6-Phospho-D-gluconate => 2-Dehydro-3-deoxy-6-phospho-D-gluconate. 6-Phospho-D-gluconate <=> 2-Dehydro-3-deoxy-6-phospho-D-gluconate + H2O (R02036, EC 4.2.1.12). Catalysed by phosphogluconate dehydratase: E7T10_05025.
4. 2-Dehydro-3-deoxy-6-phospho-D-gluconate <=> D-Glyceraldehyde 3-phosphate + Pyruvate (R05605, EC 4.1.2.14). Catalysed by 2-dehydro-3-deoxyphosphogluconate aldolase / (4S)-4-hydroxy-2-oxoglutarate aldolase: E7T10_04980.

[Glycine cleavage system (module M00621, complete in this genome)]
1. Glycine + Lipoylprotein <=> [Protein]-S8-aminomethyldihydrolipoyllysine + CO2 (R03425, EC 1.4.4.2). Catalysed by glycine cleavage system P protein (glycine dehydrogenase) subunit 1: E7T10_06455; glycine cleavage system P protein (glycine dehydrogenase) subunit 2: E7T10_06450.
2. [Protein]-S8-aminomethyldihydrolipoyllysine + Tetrahydrofolate <=> Dihydrolipoylprotein + 5,10-Methylenetetrahydrofolate + Ammonia (R04125, EC 2.1.2.10). Catalysed by glycine cleavage system T protein (aminomethyltransferase): gcvT (E7T10_06465).
3. Dihydrolipoylprotein => Lipoylprotein. Dihydrolipoylprotein + NAD+ <=> Lipoylprotein + NADH + H+ (R03815, EC 1.8.1.4). Catalysed by dihydrolipoyl dehydrogenase: lpdA.
4. From the substrate of step 2: Glycine + Tetrahydrofolate => Ammonia + 5,10-Methylenetetrahydrofolate. Glycine + Tetrahydrofolate + NAD+ <=> 5,10-Methylenetetrahydrofolate + Ammonia + CO2 + NADH + H+ (R01221, EC 1.4.1.27). Catalysed by glycine cleavage system P protein (glycine dehydrogenase) subunit 1: E7T10_06455; glycine cleavage system P protein (glycine dehydrogenase) subunit 2: E7T10_06450; dihydrolipoyl dehydrogenase: lpdA; glycine cleavage system T protein (aminomethyltransferase): gcvT; glycine cleavage system H protein: gcvH (E7T10_06460).

[Propanoyl-CoA metabolism, propanoyl-CoA => succinyl-CoA (module M00741, complete in this genome)]
1. Propanoyl-CoA => (S)-Methylmalonyl-CoA. ATP + Propanoyl-CoA + HCO3- <=> ADP + Orthophosphate + (S)-Methylmalonyl-CoA (R01859, EC 6.4.1.3). Catalysed by propionyl-CoA carboxylase alpha subunit: E7T10_12790; propionyl-CoA carboxylase beta subunit: E7T10_12795.
2. (S)-Methylmalonyl-CoA => (R)-Methylmalonyl-CoA. (R)-Methylmalonyl-CoA <=> (S)-Methylmalonyl-CoA (R02765, EC 5.1.99.1). Catalysed by methylmalonyl-CoA/ethylmalonyl-CoA epimerase: mce (E7T10_12775).
3. (R)-Methylmalonyl-CoA <=> Succinyl-CoA (R00833, EC 5.4.99.2). Catalysed by methylmalonyl-CoA mutase: scpA (E7T10_12780), E7T10_12785.

[Cysteine biosynthesis, serine => cysteine (module M00021, complete in this genome)]
1. L-Serine => O-Acetyl-L-serine. L-Serine + Acetyl-CoA <=> O-Acetyl-L-serine + CoA (R00586, EC 2.3.1.30). Catalysed by serine O-acetyltransferase: cysE (E7T10_07800).
2. O-Acetyl-L-serine + Hydrogen sulfide => L-Cysteine. O-Acetyl-L-serine + Hydrogen sulfide <=> L-Cysteine + Acetate (R00897, EC 2.5.1.47). Catalysed by cysteine synthase: cysK (E7T10_05515), E7T10_06140.

[CAM (Crassulacean acid metabolism), light (module M00169, complete in this genome)]
1. (S)-Malate <=> Pyruvate + CO2. (S)-Malate + NADP+ <=> Pyruvate + CO2 + NADPH + H+ (R00216, EC 1.1.1.40). Catalysed by malate dehydrogenase (oxaloacetate-decarboxylating)(NADP+): E7T10_02015.
2. Pyruvate => Phosphoenolpyruvate. ATP + Pyruvate + Orthophosphate <=> AMP + Phosphoenolpyruvate + Diphosphate (R00206, EC 2.7.9.1). Catalysed by pyruvate, orthophosphate dikinase: E7T10_13695.

[Reductive pentose phosphate cycle (Calvin cycle) (module M00165, partly present)]
1. CO2 + D-Ribulose 1,5-bisphosphate => 3-Phospho-D-glycerate. Reaction R00024. No gene is listed for this step.
2. 3-Phospho-D-glycerate <=> 3-Phospho-D-glyceroyl phosphate. Reaction R01512 (E7T10_05760), as in step 3 of module M00002.
3. 3-Phospho-D-glyceroyl phosphate <=> D-Glyceraldehyde 3-phosphate. Reaction R01061 (gap), as in step 2 of module M00002.
4. D-Glyceraldehyde 3-phosphate <=> Glycerone phosphate. Reaction R01015 (E7T10_09375), as in step 1 of module M00002.
5. D-Glyceraldehyde 3-phosphate + Glycerone phosphate <=> D-Fructose 1,6-bisphosphate. D-Fructose 1,6-bisphosphate <=> Glycerone phosphate + D-Glyceraldehyde 3-phosphate (R01068, EC 4.1.2.13). Catalysed by fructose-bisphosphate aldolase, class II: E7T10_05755.
6. D-Fructose 1,6-bisphosphate => D-Fructose 6-phosphate. D-Fructose 1,6-bisphosphate + H2O <=> D-Fructose 6-phosphate + Orthophosphate (R00762, EC 3.1.3.11). Catalysed by fructose-1,6-bisphosphatase I: E7T10_06475.
7. D-Fructose 6-phosphate + D-Glyceraldehyde 3-phosphate <=> D-Erythrose 4-phosphate + D-Xylulose 5-phosphate. Reaction R01067 (tkt), as in step 1 of module M00007.
8. D-Erythrose 4-phosphate + Glycerone phosphate => Sedoheptulose 1,7-bisphosphate. Sedoheptulose 1,7-bisphosphate <=> Glycerone phosphate + D-Erythrose 4-phosphate (R01829, EC 4.1.2.13). Catalysed by fructose-bisphosphate aldolase, class II: E7T10_05755.
9. From the product of step 7: D-Erythrose 4-phosphate + D-Fructose 6-phosphate <=> Sedoheptulose 7-phosphate + D-Glyceraldehyde 3-phosphate. Reaction R08575 (fsa), as in step 2 of module M00007.
10. From the product of step 8: Sedoheptulose 1,7-bisphosphate => Sedoheptulose 7-phosphate. Reaction R01845. No gene is listed for this step.
11. Sedoheptulose 7-phosphate + D-Glyceraldehyde 3-phosphate <=> D-Ribose 5-phosphate + D-Xylulose 5-phosphate. Reaction R01641 (tkt), as in step 3 of module M00007.
12. D-Ribose 5-phosphate <=> D-Ribulose 5-phosphate. Reaction R01056 (rpiA), as in step 5 of module M00007.
13. From the product of step 11: D-Xylulose 5-phosphate <=> D-Ribulose 5-phosphate. Reaction R01529 (E7T10_02160), as in step 4 of module M00007.
14. D-Ribulose 5-phosphate => D-Ribulose 1,5-bisphosphate. Reaction R01523. No gene is listed for this step.

[Pentose phosphate pathway (Pentose phosphate cycle) (module M00004, partly present)]
1. beta-D-Glucose 6-phosphate => D-Glucono-1,5-lactone 6-phosphate. Reaction R02736 (zwf), as in step 1 of module M00008. Alternatively: beta-D-Glucose 6-phosphate + NAD+ <=> D-Glucono-1,5-lactone 6-phosphate + NADH + H+ (R10907, EC 1.1.1.363). Catalysed by glucose-6-phosphate 1-dehydrogenase: zwf.
2. D-Glucono-1,5-lactone 6-phosphate => 6-Phospho-D-gluconate. Reaction R02035 (pgl), as in step 2 of module M00008.
3. 6-Phospho-D-gluconate => D-Ribulose 5-phosphate. Reaction R01528 or R10221. No gene is listed for this step.
4. D-Ribulose 5-phosphate <=> D-Xylulose 5-phosphate. Reaction R01529 (E7T10_02160), as in step 4 of module M00007.
5. From the product of step 3: D-Ribulose 5-phosphate <=> D-Ribose 5-phosphate. Reaction R01056 (rpiA), as in step 5 of module M00007.
6. D-Ribose 5-phosphate + D-Xylulose 5-phosphate <=> Sedoheptulose 7-phosphate + D-Glyceraldehyde 3-phosphate. Reaction R01641 (tkt), as in step 3 of module M00007.
7. Sedoheptulose 7-phosphate + D-Glyceraldehyde 3-phosphate <=> D-Erythrose 4-phosphate + D-Fructose 6-phosphate. Reaction R08575 (fsa), as in step 2 of module M00007.
8. D-Erythrose 4-phosphate + D-Xylulose 5-phosphate <=> D-Fructose 6-phosphate + D-Glyceraldehyde 3-phosphate. Reaction R01067 (tkt), as in step 1 of module M00007.
9. D-Fructose 6-phosphate <=> alpha-D-Glucose 6-phosphate. alpha-D-Glucose 6-phosphate <=> D-Fructose 6-phosphate (R13199, EC 5.3.1.9). Catalysed by glucose-6-phosphate isomerase: E7T10_00750.
10. alpha-D-Glucose 6-phosphate <=> beta-D-Glucose 6-phosphate (R02739, EC 5.3.1.9). Catalysed by glucose-6-phosphate isomerase: E7T10_00750.

[Ethylmalonyl pathway (module M00373, partly present)]
1. Acetyl-CoA <=> Acetoacetyl-CoA. 2 Acetyl-CoA <=> CoA + Acetoacetyl-CoA (R00238, EC 2.3.1.9). Catalysed by acetyl-CoA C-acetyltransferase: E7T10_00695, E7T10_02720, E7T10_04140, E7T10_05285.
2. Acetoacetyl-CoA <=> (R)-3-Hydroxybutanoyl-CoA. (R)-3-Hydroxybutanoyl-CoA + NADP+ <=> Acetoacetyl-CoA + NADPH + H+ (R01977, EC 1.1.1.36). Catalysed by acetoacetyl-CoA reductase: phbB (E7T10_14355).
3. (R)-3-Hydroxybutanoyl-CoA <=> Crotonoyl-CoA. (R)-3-Hydroxybutanoyl-CoA <=> Crotonoyl-CoA + H2O (R03027, EC 4.2.1.55). Catalysed by 3-hydroxybutyryl-CoA dehydratase: E7T10_13175.
4. Crotonoyl-CoA => (2S)-Ethylmalonyl-CoA. Reaction R09291. No gene is listed for this step.
5. (2S)-Ethylmalonyl-CoA <=> (2R)-Ethylmalonyl-CoA (R09979, EC 5.1.99.1). Catalysed by methylmalonyl-CoA/ethylmalonyl-CoA epimerase: mce.
6. (2R)-Ethylmalonyl-CoA => (2S)-Methylsuccinyl-CoA. Reaction R09292. No gene is listed for this step.
7. (2S)-Methylsuccinyl-CoA => 2-Methylfumaryl-CoA. Reaction R09293. No gene is listed for this step.
8. 2-Methylfumaryl-CoA <=> L-erythro-3-Methylmalyl-CoA. Reaction R05076. No gene is listed for this step.
9. L-erythro-3-Methylmalyl-CoA <=> Propanoyl-CoA + Glyoxylate. Reaction R00934. No gene is listed for this step.
10. Glyoxylate <=> L-Malyl-CoA. Reaction R00473. No gene is listed for this step.
11. L-Malyl-CoA => (S)-Malate. Reaction R10612 (E7T10_13660), as in step 5 of module M00012.
12. From the product of step 9: Propanoyl-CoA => (S)-Methylmalonyl-CoA. Reaction R01859 (E7T10_12790, E7T10_12795), as in step 1 of module M00741.
13. (S)-Methylmalonyl-CoA => (R)-Methylmalonyl-CoA. Reaction R02765 (mce), as in step 2 of module M00741.
14. (R)-Methylmalonyl-CoA => Succinyl-CoA. Reaction R00833 (scpA, E7T10_12785), as in step 3 of module M00741.

[Serine biosynthesis, glycerate-3P => serine (module M00020, partly present)]
1. 3-Phospho-D-glycerate => 3-Phosphonooxypyruvate. 3-Phospho-D-glycerate + NAD+ <=> 3-Phosphonooxypyruvate + NADH + H+ (R01513, EC 1.1.1.95). Catalysed by D-3-phosphoglycerate dehydrogenase / 2-oxoglutarate reductase: serA (E7T10_06830).
2. 3-Phosphonooxypyruvate => O-Phospho-L-serine. O-Phospho-L-serine + 2-Oxoglutarate <=> 3-Phosphonooxypyruvate + L-Glutamate (R04173, EC 2.6.1.52). Catalysed by phosphoserine aminotransferase: E7T10_05725.
3. O-Phospho-L-serine => L-Serine. Reaction R00582. No gene is listed for this step.

[Further reactions]
  Acetyl-CoA => Malonyl-CoA. ATP + Acetyl-CoA + HCO3- <=> ADP + Orthophosphate + Malonyl-CoA (R00742, EC 6.4.1.2). Catalysed by acetyl-CoA carboxylase, biotin carboxylase subunit: accC (E7T10_08065); acetyl-CoA carboxylase carboxyl transferase subunit alpha: E7T10_11140; acetyl-CoA carboxylase carboxyl transferase subunit beta: E7T10_03990; acetyl-CoA carboxylase biotin carboxyl carrier protein: accB (E7T10_08070).
  3-Hydroxypropionyl-CoA => Propenoyl-CoA. 3-Hydroxypropionyl-CoA <=> Propenoyl-CoA + H2O (R03045, EC 4.2.1.17). Catalysed by 3-hydroxyacyl-CoA dehydrogenase / enoyl-CoA hydratase / 3-hydroxybutyryl-CoA epimerase: E7T10_02715.
  Crotonoyl-CoA <=> (S)-3-Hydroxybutanoyl-CoA. (S)-3-Hydroxybutanoyl-CoA <=> Crotonoyl-CoA + H2O (R03026, EC 4.2.1.17). Catalysed by 3-hydroxyacyl-CoA dehydrogenase / enoyl-CoA hydratase / 3-hydroxybutyryl-CoA epimerase: E7T10_02715.
  (S)-3-Hydroxybutanoyl-CoA <=> Acetoacetyl-CoA. (S)-3-Hydroxybutanoyl-CoA + NAD+ <=> Acetoacetyl-CoA + NADH + H+ (R01975, EC 1.1.1.35). Catalysed by 3-hydroxyacyl-CoA dehydrogenase / enoyl-CoA hydratase / 3-hydroxybutyryl-CoA epimerase: E7T10_02715.
  Phosphoenolpyruvate => Oxaloacetate. Orthophosphate + Oxaloacetate <=> H2O + Phosphoenolpyruvate + CO2 (R00345, EC 4.1.1.31). Catalysed by phosphoenolpyruvate carboxylase: E7T10_02790.
  alpha-D-Glucose => alpha-D-Glucose 6-phosphate. ATP + alpha-D-Glucose <=> ADP + alpha-D-Glucose 6-phosphate (R01786, EC 2.7.1.2). Catalysed by glucokinase: glk (E7T10_05020).
  Hydrogen peroxide => Oxygen. 2 Hydrogen peroxide <=> Oxygen + 2 H2O (R00009, EC 1.11.1.6). Catalysed by catalase: E7T10_05890.
  D-Glycerate => 3-Phospho-D-glycerate. ATP + D-Glycerate <=> ADP + 3-Phospho-D-glycerate (R01514, EC 2.7.1.31). Catalysed by D-glycerate 3-kinase: E7T10_01875.
  Acetate => Acetyl-CoA. ATP + Acetate + CoA <=> AMP + Diphosphate + Acetyl-CoA (R00235, EC 6.2.1.1). Catalysed by acetyl-CoA synthetase: acs (E7T10_00185).
  10-Formyltetrahydrofolate => 5,10-Methenyltetrahydrofolate. 5,10-Methenyltetrahydrofolate + H2O <=> 10-Formyltetrahydrofolate + H+ (R01655, EC 3.5.4.9). Catalysed by methylenetetrahydrofolate dehydrogenase (NADP+) / methenyltetrahydrofolate cyclohydrolase: folD (E7T10_08875).
  5,10-Methenyltetrahydrofolate => 5,10-Methylenetetrahydrofolate. 5,10-Methylenetetrahydrofolate + NADP+ <=> 5,10-Methenyltetrahydrofolate + NADPH (R01220, EC 1.5.1.5). Catalysed by methylenetetrahydrofolate dehydrogenase (NADP+) / methenyltetrahydrofolate cyclohydrolase: folD.
  5,10-Methylenetetrahydrofolate => 5-Methyltetrahydrofolate. 5-Methyltetrahydrofolate + NAD+ <=> 5,10-Methylenetetrahydrofolate + NADH + H+ (R07168, EC 1.5.1.54). Catalysed by methylenetetrahydrofolate reductase (NADH): metF (E7T10_08135).
  3-Oxopropanoate => Acetyl-CoA. 3-Oxopropanoate + CoA + NAD+ <=> Acetyl-CoA + CO2 + NADH + H+ (R00705, EC 1.2.1.18, 1.2.1.27). Catalysed by malonate-semialdehyde dehydrogenase (acetylating) / methylmalonate-semialdehyde dehydrogenase: E7T10_11690.
  3-Oxopropanoate => Acetyl-CoA. 3-Oxopropanoate + CoA + NADP+ <=> Acetyl-CoA + CO2 + NADPH + H+ (R00706, EC 1.2.1.18). Catalysed by malonate-semialdehyde dehydrogenase (acetylating) / methylmalonate-semialdehyde dehydrogenase: E7T10_11690.
  2-Dehydro-3-deoxy-D-gluconate => 2-Dehydro-3-deoxy-6-phospho-D-gluconate. ATP + 2-Dehydro-3-deoxy-D-gluconate <=> ADP + 2-Dehydro-3-deoxy-6-phospho-D-gluconate (R01541, EC 2.7.1.45). Catalysed by 2-dehydro-3-deoxygluconokinase: E7T10_08390.
  D-Ribose 5-phosphate <=> 5-Phospho-alpha-D-ribose 1-diphosphate. ATP + D-Ribose 5-phosphate <=> AMP + 5-Phospho-alpha-D-ribose 1-diphosphate (R01049, EC 2.7.6.1). Catalysed by ribose-phosphate pyrophosphokinase: E7T10_12665.
  (Z)-But-2-ene-1,2,3-tricarboxylate <=> (2S,3R)-3-Hydroxybutane-1,2,3-tricarboxylate. (2S,3R)-3-Hydroxybutane-1,2,3-tricarboxylate <=> (Z)-But-2-ene-1,2,3-tricarboxylate + H2O (R04425, EC 4.2.1.99). Catalysed by aconitate hydratase A / 2-methylisocitrate dehydratase: acnA.
  Pyruvate => Acetyl-CoA. Pyruvate + CoA + NAD+ <=> Acetyl-CoA + CO2 + NADH + H+ (R00209, EC 1.2.1.104). Catalysed by pyruvate dehydrogenase E1 component subunit alpha: pdhA (E7T10_10140); pyruvate dehydrogenase E1 component subunit beta: E7T10_10135; dihydrolipoyl dehydrogenase: lpdA; pyruvate dehydrogenase E2 component (dihydrolipoyllysine-residue acetyltransferase): E7T10_10125.
  (S)-3-Hydroxybutanoyl-CoA <=> Acetoacetyl-CoA. (S)-3-Hydroxybutanoyl-CoA + NADP+ <=> Acetoacetyl-CoA + NADPH + H+ (R01976, EC 1.1.1.157). Catalysed by 3-hydroxybutyryl-CoA dehydrogenase: E7T10_03040.
  2-Oxoglutarate => Succinyl-CoA. 2-Oxoglutarate + CoA + NAD+ <=> Succinyl-CoA + CO2 + NADH + H+ (R08549, EC 1.2.1.105). Catalysed by 2-oxoglutarate dehydrogenase E1 component: E7T10_00900; dihydrolipoyl dehydrogenase: lpdA; 2-oxoglutarate dehydrogenase E2 component (dihydrolipoamide succinyltransferase): odhB.
  alpha-D-Glucose 6-phosphate <=> beta-D-Fructose 6-phosphate (R02740, EC 5.3.1.9). Catalysed by glucose-6-phosphate isomerase: E7T10_00750.
  L-Serine => Ammonia + Pyruvate. L-Serine <=> Pyruvate + Ammonia (R00220, EC 4.3.1.19). Catalysed by threonine dehydratase: E7T10_02060, E7T10_03915, ilvA (E7T10_14050).
  Formaldehyde => Formate. S-Formylglutathione + H2O <=> Formate + Glutathione (R00527, EC 3.1.2.12). Catalysed by S-formylglutathione hydrolase: fghA (E7T10_14225).
  Formaldehyde => Formate. S-(Hydroxymethyl)glutathione + NAD+ <=> S-Formylglutathione + NADH + H+ (R06983, EC 1.1.1.284). Catalysed by S-(hydroxymethyl)glutathione dehydrogenase / alcohol dehydrogenase: E7T10_14245.

[Modules complete in this genome]
  Cysteine biosynthesis, serine => cysteine (M00021)
  Citrate cycle, first carbon oxidation, oxaloacetate => 2-oxoglutarate (M00010)
  Citrate cycle, second carbon oxidation, 2-oxoglutarate => oxaloacetate (M00011)
  Glyoxylate cycle (M00012)
  Glycolysis, core module involving three-carbon compounds (M00002)
  PRPP biosynthesis, ribose-5P => PRPP (M00005)
  Pentose phosphate pathway, non-oxidative phase, fructose-6P => ribose-5P (M00007)
  Entner-Doudoroff pathway, glucose-6P => glyceraldehyde-3P + pyruvate (M00008)
  Citrate cycle (TCA cycle, Krebs cycle) (M00009)
  Propanoyl-CoA metabolism, propanoyl-CoA => succinyl-CoA (M00741)
  Glycine cleavage system (M00621)
  CAM (Crassulacean acid metabolism), dark (M00168)
  Pyruvate oxidation, pyruvate => acetyl-CoA (M00307)
  CAM (Crassulacean acid metabolism), light (M00169)
